Path2Models BMID000000140884: Galactose metabolism
Organism: Synechococcus elongatus (strain PCC 7942)
8 reactions and 5 genes.
The model assigns no subsystems; reactions are grouped by the KEGG pathway of their KEGG reaction, so a group may be only a fragment of its pathway. Arrows are two-way because the pipeline did not curate directions.

- alpha-D-glucose 6-phosphate(2-) ⇌ alpha-D-glucose 1-phosphate(2-) in the intracellular. alpha-D-Glucose 1-phosphate 1,6-phosphomutase (EC 5.4.2.10, 5.4.2.2, 5.4.2.5, 5.4.2.6, 5.4.2.8), encoded by Synpcc7942_0156. KEGG R00959.
- H(+) + alpha-D-glucose 6-phosphate(2-) + ADP ⇌ ATP + alpha-D-glucose in the intracellular. ATP:alpha-D-glucose 6-phosphotransferase (EC 2.7.1.1, 2.7.1.2), encoded by Synpcc7942_0221 or Synpcc7942_2111. KEGG R01786.
- H2O + alpha-D-glucose 6-phosphate(2-) ⇌ phosphate + alpha-D-glucose in the intracellular. alpha-D-Glucose 6-phosphate phosphohydrolase (EC 3.1.3.9), encoded by Synpcc7942_0221 or Synpcc7942_2111. KEGG R01788.
- H(+) + D-tagatose 1,6-bisphosphate + ADP ⇌ ATP + D-tagatofuranose 6-phosphate(2-) in the intracellular. ATP:D-tagatose-6-phosphate 1-phosphotransferase (EC 2.7.1.11, 2.7.1.144, 2.7.1.145, 2.7.1.56), encoded by Synpcc7942_0592. KEGG R03236.
- 2 H(+) + D-tagatose 1,6-bisphosphate + CDP ⇌ CTP(3-) + D-tagatofuranose 6-phosphate(2-) in the intracellular. CTP:D-Tagatose 6-phosphate 1-phosphotransferase (EC 2.7.1.11), encoded by Synpcc7942_0592. KEGG R03237.
- 2 H(+) + D-tagatose 1,6-bisphosphate + UDP ⇌ UTP (3-) + D-tagatofuranose 6-phosphate(2-) in the intracellular. UTP:D-Tagatose 6-phosphate 1-phosphotransferase (EC 2.7.1.11), encoded by Synpcc7942_0592. KEGG R03238.
- 2 H(+) + D-tagatose 1,6-bisphosphate + IDP ⇌ ITP(3-) + D-tagatofuranose 6-phosphate(2-) in the intracellular. ITP:D-Tagatose 6-phosphate 1-phosphotransferase (EC 2.7.1.11), encoded by Synpcc7942_0592. KEGG R03239.
- UDP-D-glucose(2-) ⇌ UDP-alpha-D-galactose in the intracellular. UDP-glucose 4-epimerase (EC 5.1.3.2), encoded by Synpcc7942_0320. KEGG R00291.

Genes: Synpcc7942_0156, Synpcc7942_0221, Synpcc7942_2111, Synpcc7942_0592, Synpcc7942_0320